Microbial metabolism in diverse environments - Streptomyces lincolnensis (part 1 of 3)
KEGG pathway sls01120
Organism: Streptomyces lincolnensis (Prokaryotes > Bacteria > Actinomycetota > Streptomyces)
Genes are placed on KEGG's reference pathway by orthology. The organism may not use every step.
Class: Pathway map

## Pentose phosphate pathway (Pentose phosphate cycle) (module M00004, complete in this genome)
1. beta-D-Glucose 6-phosphate <=> D-Glucono-1,5-lactone 6-phosphate. beta-D-Glucose 6-phosphate + NADP+ <=> D-Glucono-1,5-lactone 6-phosphate + NADPH + H+ (R02736, EC 1.1.1.363, 1.1.1.49). Catalysed by glucose-6-phosphate 1-dehydrogenase: SLINC_2233, SLINC_7063. Alternatively: beta-D-Glucose 6-phosphate + NAD+ <=> D-Glucono-1,5-lactone 6-phosphate + NADH + H+ (R10907, EC 1.1.1.363). Catalysed by glucose-6-phosphate 1-dehydrogenase: SLINC_2233, SLINC_7063.
2. D-Glucono-1,5-lactone 6-phosphate <=> 6-Phospho-D-gluconate. D-Glucono-1,5-lactone 6-phosphate + H2O <=> 6-Phospho-D-gluconate (R02035, EC 3.1.1.31). Catalysed by 6-phosphogluconolactonase: SLINC_2235; 6-phosphogluconolactonase: SLINC_7660.
3. 6-Phospho-D-gluconate <=> D-Ribulose 5-phosphate. 6-Phospho-D-gluconate + NADP+ <=> D-Ribulose 5-phosphate + CO2 + NADPH + H+ (R01528, EC 1.1.1.44). Catalysed by 6-phosphogluconate dehydrogenase: SLINC_4275, SLINC_7060, SLINC_7339. Alternatively: 6-Phospho-D-gluconate + NAD+ <=> D-Ribulose 5-phosphate + CO2 + NADH + H+ (R10221, EC 1.1.1.343). Catalysed by 6-phosphogluconate dehydrogenase: SLINC_4275, SLINC_7060, SLINC_7339.
4. D-Ribulose 5-phosphate <=> D-Xylulose 5-phosphate (R01529, EC 5.1.3.1). Catalysed by ribulose-phosphate 3-epimerase: SLINC_1652.
5. From the product of step 3: D-Ribulose 5-phosphate <=> D-Ribose 5-phosphate. D-Ribose 5-phosphate <=> D-Ribulose 5-phosphate (R01056, EC 5.3.1.6). Catalysed by ribose 5-phosphate isomerase B: SLINC_0966, SLINC_3035.
6. D-Ribose 5-phosphate + D-Xylulose 5-phosphate <=> Sedoheptulose 7-phosphate + D-Glyceraldehyde 3-phosphate. Sedoheptulose 7-phosphate + D-Glyceraldehyde 3-phosphate <=> D-Ribose 5-phosphate + D-Xylulose 5-phosphate (R01641, EC 2.2.1.1). Catalysed by transketolase: SLINC_2231, SLINC_6915, SLINC_7065.
7. Sedoheptulose 7-phosphate + D-Glyceraldehyde 3-phosphate <=> D-Erythrose 4-phosphate + D-Fructose 6-phosphate (R08575, EC 2.2.1.2). Catalysed by transaldolase: SLINC_0251, SLINC_2232, SLINC_6834, SLINC_7064.
8. D-Erythrose 4-phosphate + D-Xylulose 5-phosphate <=> D-Fructose 6-phosphate + D-Glyceraldehyde 3-phosphate. D-Fructose 6-phosphate + D-Glyceraldehyde 3-phosphate <=> D-Erythrose 4-phosphate + D-Xylulose 5-phosphate (R01067, EC 2.2.1.1). Catalysed by transketolase: SLINC_2231, SLINC_6915, SLINC_7065.
9. D-Fructose 6-phosphate <=> alpha-D-Glucose 6-phosphate. alpha-D-Glucose 6-phosphate <=> D-Fructose 6-phosphate (R13199, EC 5.3.1.9). Catalysed by glucose-6-phosphate isomerase: SLINC_2236, SLINC_7061.
10. alpha-D-Glucose 6-phosphate <=> beta-D-Glucose 6-phosphate (R02739, EC 5.3.1.9). Catalysed by glucose-6-phosphate isomerase: SLINC_2236, SLINC_7061.

## Ectoine biosynthesis, aspartate => ectoine (module M00033, complete in this genome)
1. L-Aspartate <=> 4-Phospho-L-aspartate. ATP + L-Aspartate <=> ADP + 4-Phospho-L-aspartate (R00480, EC 2.7.2.4). Catalysed by aspartate kinase: SLINC_4643, SLINC_5462.
2. 4-Phospho-L-aspartate <=> L-Aspartate 4-semialdehyde. L-Aspartate 4-semialdehyde + Orthophosphate + NADP+ <=> 4-Phospho-L-aspartate + NADPH + H+ (R02291, EC 1.2.1.11). Catalysed by aspartate-semialdehyde dehydrogenase: SLINC_3064, SLINC_4645.
3. L-Aspartate 4-semialdehyde <=> L-2,4-Diaminobutanoate. L-Glutamate + L-Aspartate 4-semialdehyde <=> 2-Oxoglutarate + L-2,4-Diaminobutanoate (R06977, EC 2.6.1.76). Catalysed by diaminobutyrate-2-oxoglutarate transaminase: SLINC_2133, SLINC_6209.
4. L-2,4-Diaminobutanoate <=> N(gamma)-Acetyldiaminobutyrate. L-2,4-Diaminobutanoate + Acetyl-CoA <=> N(gamma)-Acetyldiaminobutyrate + CoA (R06978, EC 2.3.1.178). Catalysed by L-2,4-diaminobutyric acid acetyltransferase: SLINC_2132.
5. N(gamma)-Acetyldiaminobutyrate <=> Ectoine. N(gamma)-Acetyldiaminobutyrate <=> H2O + Ectoine (R06979, EC 4.2.1.108). Catalysed by L-ectoine synthase: SLINC_2134.

## Assimilatory sulfate reduction, sulfate => H2S (module M00176, complete in this genome)
1. Sulfate <=> Adenylyl sulfate. ATP + Sulfate <=> Diphosphate + Adenylyl sulfate (R00529, EC 2.7.7.4). Catalysed by sulfate adenylyltransferase subunit 1: SLINC_6591, SLINC_6836; sulfate adenylyltransferase subunit 2: SLINC_6592, SLINC_6837.
2. Adenylyl sulfate <=> 3'-Phosphoadenylyl sulfate. ATP + Adenylyl sulfate <=> ADP + 3'-Phosphoadenylyl sulfate (R00509, EC 2.7.1.25). Catalysed by adenylylsulfate kinase: SLINC_6593, SLINC_6838.
3. 3'-Phosphoadenylyl sulfate <=> Sulfite. Thioredoxin + 3'-Phosphoadenylyl sulfate <=> Thioredoxin disulfide + Sulfite + Adenosine 3',5'-bisphosphate (R02021, EC 1.8.4.8). Catalysed by phosphoadenosine phosphosulfate reductase: SLINC_6594.
4. Sulfite <=> Hydrogen sulfide. Hydrogen sulfide + 3 NADP+ + 3 H2O <=> Sulfite + 3 NADPH + 3 H+ (R00858, EC 1.8.1.2). Catalysed by sulfite reductase (NADPH) flavoprotein alpha-component: SLINC_6323. Alternatively: Hydrogen sulfide + 6 Oxidized ferredoxin + 3 H2O <=> Sulfite + 6 Reduced ferredoxin + 6 H+ (R00859, EC 1.8.7.1). Catalysed by sulfite reductase (ferredoxin): SLINC_6596.

## Phosphate acetyltransferase-acetate kinase pathway, acetyl-CoA => acetate (module M00579, complete in this genome)
1. Acetyl-CoA <=> Acetyl phosphate. Acetyl-CoA + Orthophosphate <=> CoA + Acetyl phosphate (R00230, EC 2.3.1.8). Catalysed by phosphate acetyltransferase: SLINC_5816.
2. Acetyl phosphate <=> Acetate. ATP + Acetate <=> ADP + Acetyl phosphate (R00315, EC 2.7.2.1). Catalysed by acetate kinase: SLINC_5815.

## CAM (Crassulacean acid metabolism), dark (module M00168, complete in this genome)
1. Phosphoenolpyruvate + CO2 <=> Oxaloacetate. Orthophosphate + Oxaloacetate <=> H2O + Phosphoenolpyruvate + CO2 (R00345, EC 4.1.1.31). Catalysed by phosphoenolpyruvate carboxylase: SLINC_3549.
2. Oxaloacetate <=> (S)-Malate. (S)-Malate + NAD+ <=> Oxaloacetate + NADH + H+ (R00342, EC 1.1.1.37). Catalysed by malate dehydrogenase: SLINC_5195.

## Reductive citrate cycle (Arnon-Buchanan cycle) (module M00173, partly present)
1. Acetyl-CoA <=> Pyruvate. 2 Reduced ferredoxin + Acetyl-CoA + CO2 + 2 H+ <=> 2 Oxidized ferredoxin + Pyruvate + CoA (R01196, EC 1.2.7.11). Catalysed by 2-oxoglutarate/2-oxoacid ferredoxin oxidoreductase subunit alpha: SLINC_4984; 2-oxoglutarate/2-oxoacid ferredoxin oxidoreductase subunit beta: SLINC_4983.
2. Pyruvate <=> Phosphoenolpyruvate. ATP + Pyruvate + Orthophosphate <=> AMP + Phosphoenolpyruvate + Diphosphate (R00206, EC 2.7.9.1). Catalysed by pyruvate, orthophosphate dikinase: SLINC_2881, SLINC_7918.
3. Phosphoenolpyruvate <=> Oxaloacetate. Reaction R00345 (SLINC_3549), as in step 1 of module M00168.
* Alternative to steps 2-3: Pyruvate <=> Oxaloacetate. ATP + Pyruvate + HCO3- <=> ADP + Orthophosphate + Oxaloacetate (R00344, EC 6.4.1.1). Catalysed by pyruvate carboxylase: SLINC_1231.
4. Oxaloacetate <=> (S)-Malate. Reaction R00342 (SLINC_5195), as in step 2 of module M00168.
5. (S)-Malate <=> Fumarate. (S)-Malate <=> Fumarate + H2O (R01082, EC 4.2.1.2). Catalysed by fumarate hydratase, class I: SLINC_5431; fumarate hydratase, class II: SLINC_5430.
6. Fumarate <=> Succinate. Quinone + Succinate <=> Hydroquinone + Fumarate (R02164, EC 1.3.5.1). Catalysed by succinate dehydrogenase flavoprotein subunit: SLINC_5239, SLINC_5487, SLINC_7390; succinate dehydrogenase iron-sulfur subunit: SLINC_5238, SLINC_5486, SLINC_7391; succinate dehydrogenase cytochrome b subunit: SLINC_5241, SLINC_7388; succinate dehydrogenase membrane anchor subunit: SLINC_5240.
7. Succinate <=> Succinyl-CoA. ATP + Succinate + CoA <=> ADP + Orthophosphate + Succinyl-CoA (R00405, EC 6.2.1.5). Catalysed by succinyl-CoA synthetase alpha subunit: SLINC_5177, SLINC_7014; succinyl-CoA synthetase beta subunit: SLINC_5176, SLINC_7013.
8. Succinyl-CoA <=> 2-Oxoglutarate. 2 Reduced ferredoxin + Succinyl-CoA + CO2 + 2 H+ <=> 2 Oxidized ferredoxin + 2-Oxoglutarate + CoA (R01197, EC 1.2.7.11, 1.2.7.3). Catalysed by 2-oxoglutarate/2-oxoacid ferredoxin oxidoreductase subunit alpha: SLINC_4984; 2-oxoglutarate/2-oxoacid ferredoxin oxidoreductase subunit beta: SLINC_4983.
9. 2-Oxoglutarate <=> Isocitrate. Isocitrate + NADP+ <=> 2-Oxoglutarate + CO2 + NADPH + H+ (R00267, EC 1.1.1.42). Catalysed by isocitrate dehydrogenase: SLINC_7319.
10. Isocitrate <=> cis-Aconitate. Isocitrate <=> cis-Aconitate + H2O (R01900, EC 4.2.1.3). Catalysed by aconitate hydratase: SLINC_6375.
11. cis-Aconitate <=> Citrate. Citrate <=> cis-Aconitate + H2O (R01325, EC 4.2.1.3). Catalysed by aconitate hydratase: SLINC_6375.
12. Citrate <=> (3S)-Citryl-CoA. Reaction R01322. No gene is listed for this step.
13. (3S)-Citryl-CoA <=> Oxaloacetate + Acetyl-CoA. Reaction R00354. No gene is listed for this step.

## Reductive pentose phosphate cycle (Calvin cycle) (module M00165, partly present)
1. CO2 + D-Ribulose 1,5-bisphosphate <=> 3-Phospho-D-glycerate. Reaction R00024. No gene is listed for this step.
2. 3-Phospho-D-glycerate <=> 3-Phospho-D-glyceroyl phosphate. ATP + 3-Phospho-D-glycerate <=> ADP + 3-Phospho-D-glyceroyl phosphate (R01512, EC 2.7.2.3). Catalysed by phosphoglycerate kinase: SLINC_2241.
3. 3-Phospho-D-glyceroyl phosphate <=> D-Glyceraldehyde 3-phosphate. D-Glyceraldehyde 3-phosphate + Orthophosphate + NAD+ <=> 3-Phospho-D-glyceroyl phosphate + NADH + H+ (R01061, EC 1.2.1.12). Catalysed by glyceraldehyde 3-phosphate dehydrogenase (phosphorylating): SLINC_0835, SLINC_2242, SLINC_7950, SLINC_8073.
4. D-Glyceraldehyde 3-phosphate <=> Glycerone phosphate (R01015, EC 5.3.1.1). Catalysed by triosephosphate isomerase (TIM): SLINC_2240.
5. D-Glyceraldehyde 3-phosphate + Glycerone phosphate <=> D-Fructose 1,6-bisphosphate. D-Fructose 1,6-bisphosphate <=> Glycerone phosphate + D-Glyceraldehyde 3-phosphate (R01068, EC 4.1.2.13). Catalysed by fructose-bisphosphate aldolase, class II: SLINC_0975, SLINC_4597.
6. D-Fructose 1,6-bisphosphate <=> D-Fructose 6-phosphate. D-Fructose 1,6-bisphosphate + H2O <=> D-Fructose 6-phosphate + Orthophosphate (R00762, EC 3.1.3.11). Catalysed by fructose-1,6-bisphosphatase II: SLINC_5434.
7. D-Fructose 6-phosphate + D-Glyceraldehyde 3-phosphate <=> D-Erythrose 4-phosphate + D-Xylulose 5-phosphate. Reaction R01067 (SLINC_2231, SLINC_6915, SLINC_7065), as in step 8 of module M00004.
8. D-Erythrose 4-phosphate + Glycerone phosphate <=> Sedoheptulose 1,7-bisphosphate. Sedoheptulose 1,7-bisphosphate <=> Glycerone phosphate + D-Erythrose 4-phosphate (R01829, EC 4.1.2.13). Catalysed by fructose-bisphosphate aldolase, class II: SLINC_0975, SLINC_4597.
9. From the product of step 7: D-Erythrose 4-phosphate + D-Fructose 6-phosphate <=> Sedoheptulose 7-phosphate + D-Glyceraldehyde 3-phosphate. Reaction R08575 (SLINC_0251, SLINC_2232, SLINC_6834, SLINC_7064), as in step 7 of module M00004.
10. From the product of step 8: Sedoheptulose 1,7-bisphosphate <=> Sedoheptulose 7-phosphate. Reaction R01845. No gene is listed for this step.
11. Sedoheptulose 7-phosphate + D-Glyceraldehyde 3-phosphate <=> D-Ribose 5-phosphate + D-Xylulose 5-phosphate. Reaction R01641 (SLINC_2231, SLINC_6915, SLINC_7065), as in step 6 of module M00004.
12. D-Ribose 5-phosphate <=> D-Ribulose 5-phosphate. Reaction R01056 (SLINC_0966, SLINC_3035), as in step 5 of module M00004.
13. From the product of step 11: D-Xylulose 5-phosphate <=> D-Ribulose 5-phosphate. Reaction R01529 (SLINC_1652), as in step 4 of module M00004.
14. D-Ribulose 5-phosphate <=> D-Ribulose 1,5-bisphosphate. Reaction R01523. No gene is listed for this step.

## Lysine degradation, bacteria, L-lysine => glutarate => succinate/acetyl-CoA (module M00957, partly present)
1. L-Lysine <=> 5-Aminopentanamide. L-Lysine + Oxygen <=> 5-Aminopentanamide + CO2 + H2O (R00449, EC 1.13.12.2). Catalysed by lysine 2-monooxygenase: SLINC_1640.
2. 5-Aminopentanamide <=> 5-Aminopentanoate. 5-Aminopentanamide + H2O <=> 5-Aminopentanoate + Ammonia (R02273, EC 3.5.1.30). Catalysed by 5-aminopentanamidase: SLINC_1639.
3. 5-Aminopentanoate <=> 5-Oxopentanoate. 5-Aminopentanoate + 2-Oxoglutarate <=> 5-Oxopentanoate + L-Glutamate (R02274, EC 2.6.1.48). Catalysed by 4-aminobutyrate aminotransferase / (S)-3-amino-2-methylpropionate transaminase / 5-aminovalerate transaminase: SLINC_6096.
4. 5-Oxopentanoate <=> Glutarate. 5-Oxopentanoate + NAD+ + H2O <=> Glutarate + NADH + H+ (R02401, EC 1.2.1.20). Catalysed by succinate-semialdehyde dehydrogenase / glutarate-semialdehyde dehydrogenase: SLINC_0891, SLINC_1365, SLINC_1411, SLINC_5146, SLINC_8249.
5. Glutarate + 2-Oxoglutarate <=> (S)-2-Hydroxyglutarate + Succinate. Reaction R12216. No gene is listed for this step.
6. (S)-2-Hydroxyglutarate <=> 2-Oxoglutarate. (S)-2-Hydroxyglutarate + Quinone <=> 2-Oxoglutarate + Hydroquinone (R12217, EC 1.1.5.13). Catalysed by (S)-2-hydroxyglutarate dehydrogenase: SLINC_4025.
7. From the product of step 4: Glutarate <=> Glutaryl-CoA. Reaction R13035. No gene is listed for this step.
8. Glutaryl-CoA <=> Crotonoyl-CoA. Glutaryl-CoA + Electron-transferring flavoprotein <=> Crotonoyl-CoA + Reduced electron-transferring flavoprotein + CO2 (R02488, EC 1.3.8.6). Catalysed by glutaryl-CoA dehydrogenase: SLINC_2000, SLINC_7478, SLINC_8480.
9. Crotonoyl-CoA <=> (S)-3-Hydroxybutanoyl-CoA. (S)-3-Hydroxybutanoyl-CoA <=> Crotonoyl-CoA + H2O (R03026, EC 4.2.1.17). Catalysed by enoyl-CoA hydratase: SLINC_5880; 3-hydroxyacyl-CoA dehydrogenase / enoyl-CoA hydratase / 3-hydroxybutyryl-CoA epimerase: SLINC_7164.
10. (S)-3-Hydroxybutanoyl-CoA <=> Acetoacetyl-CoA. (S)-3-Hydroxybutanoyl-CoA + NAD+ <=> Acetoacetyl-CoA + NADH + H+ (R01975, EC 1.1.1.35). Catalysed by 3-hydroxyacyl-CoA dehydrogenase / enoyl-CoA hydratase / 3-hydroxybutyryl-CoA epimerase: SLINC_7164.
11. Acetoacetyl-CoA <=> Acetyl-CoA. 2 Acetyl-CoA <=> CoA + Acetoacetyl-CoA (R00238, EC 2.3.1.16, 2.3.1.9). Catalysed by acetyl-CoA C-acetyltransferase: SLINC_0573, SLINC_3505, SLINC_5788, SLINC_7163; acetyl-CoA acyltransferase: SLINC_1511, SLINC_2347, SLINC_2674, SLINC_6407.

## Phenylacetate degradation, phenylaxetate => acetyl-CoA/succinyl-CoA (module M00878, partly present)
1. Phenylacetic acid <=> Phenylacetyl-CoA. ATP + Phenylacetic acid + CoA <=> AMP + Diphosphate + Phenylacetyl-CoA (R02539, EC 6.2.1.30). Catalysed by phenylacetate-CoA ligase: SLINC_0581.
2. Phenylacetyl-CoA <=> 2-(1,2-Epoxy-1,2-dihydrophenyl)acetyl-CoA. Phenylacetyl-CoA + Oxygen + NADPH + H+ <=> 2-(1,2-Epoxy-1,2-dihydrophenyl)acetyl-CoA + H2O + NADP+ (R09838, EC 1.14.13.149). Catalysed by ring-1,2-phenylacetyl-CoA epoxidase subunit PaaA: SLINC_7612, SLINC_8368; ring-1,2-phenylacetyl-CoA epoxidase subunit PaaB: SLINC_7613, SLINC_8369; ring-1,2-phenylacetyl-CoA epoxidase subunit PaaC: SLINC_7614, SLINC_8370; ring-1,2-phenylacetyl-CoA epoxidase subunit PaaD: SLINC_7615, SLINC_8371; ring-1,2-phenylacetyl-CoA epoxidase subunit PaaE: SLINC_7616, SLINC_8372.
3. 2-(1,2-Epoxy-1,2-dihydrophenyl)acetyl-CoA <=> 2-Oxepin-2(3H)-ylideneacetyl-CoA (R09837, EC 5.3.3.18). Catalysed by 2-(1,2-epoxy-1,2-dihydrophenyl)acetyl-CoA isomerase: SLINC_3744, SLINC_5526.
4. 2-Oxepin-2(3H)-ylideneacetyl-CoA <=> 3-Oxo-5,6-dehydrosuberyl-CoA semialdehyde. Reaction R09836. No gene is listed for this step.
5. 3-Oxo-5,6-dehydrosuberyl-CoA semialdehyde <=> 3-Oxo-5,6-dehydrosuberyl-CoA. Reaction R09820. No gene is listed for this step.
6. 3-Oxo-5,6-dehydrosuberyl-CoA <=> 5-Carboxy-2-pentenoyl-CoA. 3-Oxo-5,6-dehydrosuberyl-CoA + CoA <=> 5-Carboxy-2-pentenoyl-CoA + Acetyl-CoA (R09839, EC 2.3.1.223). Catalysed by 2-(1,2-epoxy-1,2-dihydrophenyl)acetyl-CoA isomerase: SLINC_3744, SLINC_5526.
7. 5-Carboxy-2-pentenoyl-CoA <=> (3S)-3-Hydroxyadipyl-CoA. 5-Carboxy-2-pentenoyl-CoA + H2O <=> (3S)-3-Hydroxyadipyl-CoA (R06942, EC 4.2.1.17). Catalysed by enoyl-CoA hydratase: SLINC_5880; 3-hydroxyacyl-CoA dehydrogenase / enoyl-CoA hydratase / 3-hydroxybutyryl-CoA epimerase: SLINC_7164.
8. (3S)-3-Hydroxyadipyl-CoA <=> 3-Oxoadipyl-CoA. (3S)-3-Hydroxyadipyl-CoA + NAD+ <=> 3-Oxoadipyl-CoA + NADH + H+ (R06941, EC 1.1.1.157, 1.1.1.35). Catalysed by 3-hydroxybutyryl-CoA dehydrogenase: SLINC_1791, SLINC_4312, SLINC_5773, SLINC_6874, SLINC_7481, SLINC_8378; 3-hydroxyacyl-CoA dehydrogenase / enoyl-CoA hydratase / 3-hydroxybutyryl-CoA epimerase: SLINC_7164.
9. 3-Oxoadipyl-CoA <=> Succinyl-CoA. Succinyl-CoA + Acetyl-CoA <=> CoA + 3-Oxoadipyl-CoA (R00829, EC 2.3.1.16). Catalysed by acetyl-CoA acyltransferase: SLINC_1511, SLINC_2347, SLINC_2674, SLINC_6407.

## F420 biosynthesis, archaea (module M00378, partly present)
1. 5-Amino-6-(1-D-ribitylamino)uracil <=> 5-Amino-5-(4-hydroxybenzyl)-6-(D-ribitylimino)-5,6-dihydrouracil. 5-Amino-6-(1-D-ribitylamino)uracil + L-Tyrosine + S-Adenosyl-L-methionine <=> 5-Amino-5-(4-hydroxybenzyl)-6-(D-ribitylimino)-5,6-dihydrouracil + Iminoglycine + L-Methionine + 5'-Deoxyadenosine (R12161, EC 2.5.1.147). Catalysed by FO synthase: SLINC_3698.
2. 5-Amino-5-(4-hydroxybenzyl)-6-(D-ribitylimino)-5,6-dihydrouracil <=> 7,8-Didemethyl-8-hydroxy-5-deazariboflavin. 5-Amino-5-(4-hydroxybenzyl)-6-(D-ribitylimino)-5,6-dihydrouracil + S-Adenosyl-L-methionine <=> 7,8-Didemethyl-8-hydroxy-5-deazariboflavin + Ammonia + L-Methionine + 5'-Deoxyadenosine (R12162, EC 4.3.1.32). Catalysed by FO synthase: SLINC_3698.
3. New starting compound: (2S)-2-Phospholactate <=> (2S)-Lactyl-2-diphospho-5'-guanosine. (2S)-2-Phospholactate + GTP <=> (2S)-Lactyl-2-diphospho-5'-guanosine + Diphosphate (R09397, EC 2.7.7.68). Catalysed by 2-phospho-L-lactate/phosphoenolpyruvate guanylyltransferase: SLINC_5998.
4. (2S)-Lactyl-2-diphospho-5'-guanosine + 7,8-Didemethyl-8-hydroxy-5-deazariboflavin <=> Coenzyme F420-0. 7,8-Didemethyl-8-hydroxy-5-deazariboflavin + (2S)-Lactyl-2-diphospho-5'-guanosine <=> Coenzyme F420-0 + GMP (R09398, EC 2.7.8.28). Catalysed by LPPG:FO 2-phospho-L-lactate transferase: SLINC_3442.
5. Coenzyme F420-0 <=> Coenzyme F420-1. Coenzyme F420-0 + GTP + L-Glutamate <=> Coenzyme F420-1 + GDP + Orthophosphate (R09399, EC 6.3.2.31). Catalysed by dehydro coenzyme F420 reductase / coenzyme F420-0:L-glutamate ligase / coenzyme F420-1:gamma-L-glutamate ligase: SLINC_3443.
6. Coenzyme F420-1 <=> Coenzyme F420. Coenzyme F420-1 + GTP + L-Glutamate <=> Coenzyme F420 + GDP + Orthophosphate (R09400, EC 6.3.2.34). Catalysed by dehydro coenzyme F420 reductase / coenzyme F420-0:L-glutamate ligase / coenzyme F420-1:gamma-L-glutamate ligase: SLINC_3443.

## Xylene degradation, xylene => methylbenzoate (module M00537, partly present)
1. p-Xylene <=> 4-Methylbenzyl alcohol. Reaction R05288. No gene is listed for this step.
2. 4-Methylbenzyl alcohol <=> p-Tolualdehyde. 4-Methylbenzyl alcohol + NAD+ <=> p-Tolualdehyde + NADH + H+ (R05282, EC 1.1.1.90). Catalysed by aryl-alcohol dehydrogenase: SLINC_7691.
3. p-Tolualdehyde <=> Toluate. p-Tolualdehyde + NADP+ + H2O <=> Toluate + NADPH + H+ (R05289, EC 1.2.1.28). Catalysed by benzaldehyde dehydrogenase (NAD): SLINC_7571.
4. New starting compound: o-Xylene <=> 2-Methylbenzyl alcohol. Reaction R05442. No gene is listed for this step.
5. 2-Methylbenzyl alcohol <=> 2-Methylbenzaldehyde. 2-Methylbenzyl alcohol + NAD+ <=> 2-Methylbenzaldehyde + NADH + H+ (R05348, EC 1.1.1.90). Catalysed by aryl-alcohol dehydrogenase: SLINC_7691.
6. 2-Methylbenzaldehyde <=> o-Toluate. 2-Methylbenzaldehyde + NADP+ + H2O <=> o-Toluate + NADPH + H+ (R05663, EC 1.2.1.28). Catalysed by benzaldehyde dehydrogenase (NAD): SLINC_7571.
7. New starting compound: m-Xylene <=> 3-Methylbenzyl alcohol. Reaction R05443. No gene is listed for this step.
8. 3-Methylbenzyl alcohol <=> 3-Methylbenzaldehyde. 3-Methylbenzyl alcohol + NAD+ <=> 3-Methylbenzaldehyde + NADH + H+ (R05347, EC 1.1.1.90). Catalysed by aryl-alcohol dehydrogenase: SLINC_7691.
9. 3-Methylbenzaldehyde <=> m-Methylbenzoate. 3-Methylbenzaldehyde + NADP+ + H2O <=> m-Methylbenzoate + NADPH + H+ (R05664, EC 1.2.1.28). Catalysed by benzaldehyde dehydrogenase (NAD): SLINC_7571.

## Semi-phosphorylative Entner-Doudoroff pathway, gluconate => glycerate-3P (module M00308, partly present)
1. D-Gluconic acid <=> 2-Dehydro-3-deoxy-D-gluconate. Reaction R01538. No gene is listed for this step.
2. 2-Dehydro-3-deoxy-D-gluconate <=> 2-Dehydro-3-deoxy-6-phospho-D-gluconate. ATP + 2-Dehydro-3-deoxy-D-gluconate <=> ADP + 2-Dehydro-3-deoxy-6-phospho-D-gluconate (R01541, EC 2.7.1.45). Catalysed by 2-dehydro-3-deoxygluconokinase: SLINC_0300, SLINC_0841, SLINC_1238, SLINC_5370.
3. 2-Dehydro-3-deoxy-6-phospho-D-gluconate <=> D-Glyceraldehyde 3-phosphate + Pyruvate (R05605, EC 4.1.2.14). Catalysed by 2-dehydro-3-deoxyphosphogluconate aldolase / (4S)-4-hydroxy-2-oxoglutarate aldolase: SLINC_0843, SLINC_2632.
4. D-Glyceraldehyde 3-phosphate <=> 3-Phospho-D-glyceroyl phosphate. Reaction R01061 (SLINC_0835, SLINC_2242, SLINC_7950, SLINC_8073), as in step 3 of module M00165.
5. 3-Phospho-D-glyceroyl phosphate <=> 3-Phospho-D-glycerate. Reaction R01512 (SLINC_2241), as in step 2 of module M00165.

## Assimilatory nitrate reduction, nitrate => ammonia (module M00531, partly present)
1. Nitrate <=> Nitrite. Nitrite + Acceptor + H2O <=> Nitrate + Reduced acceptor (R00798, EC 1.7.99.-). Catalysed by assimilatory nitrate reductase electron transfer subunit: SLINC_2868; assimilatory nitrate reductase catalytic subunit: SLINC_2856.
2. Nitrite <=> Ammonia. Ammonia + 3 NAD+ + 2 H2O <=> Nitrite + 3 NADH + 3 H+ (R00787, EC 1.7.1.15). Catalysed by nitrite reductase (NADH) large subunit: SLINC_2869; nitrite reductase (NADH) small subunit: SLINC_2870.

## Toluene degradation, toluene => benzoate (module M00538, partly present)
1. Toluene <=> Benzyl alcohol. Reaction R02550. No gene is listed for this step.
2. Benzyl alcohol <=> Benzaldehyde. Benzyl alcohol + NAD+ <=> Benzaldehyde + NADH + H+ (R01763, EC 1.1.1.90). Catalysed by aryl-alcohol dehydrogenase: SLINC_7691.
3. Benzaldehyde <=> Benzoate. Benzaldehyde + NAD+ + H2O <=> Benzoate + NADH + H+ (R01419, EC 1.2.1.28). Catalysed by benzaldehyde dehydrogenase (NAD): SLINC_7571.

## Further reactions
* Acetyl-CoA <=> Malonyl-CoA. ATP + Acetyl-CoA + HCO3- <=> ADP + Orthophosphate + Malonyl-CoA (R00742, EC 6.4.1.2). Catalysed by acetyl-CoA/propionyl-CoA/long-chain acyl-CoA carboxylase, biotin carboxylase, biotin carboxyl carrier protein: SLINC_5305.
* 3-Hydroxypropionyl-CoA <=> Propenoyl-CoA. 3-Hydroxypropionyl-CoA <=> Propenoyl-CoA + H2O (R03045, EC 4.2.1.17). Catalysed by enoyl-CoA hydratase: SLINC_5880; 3-hydroxyacyl-CoA dehydrogenase / enoyl-CoA hydratase / 3-hydroxybutyryl-CoA epimerase: SLINC_7164.
* Propanoyl-CoA <=> (S)-Methylmalonyl-CoA. ATP + Propanoyl-CoA + HCO3- <=> ADP + Orthophosphate + (S)-Methylmalonyl-CoA (R01859, EC 6.4.1.3). Catalysed by propionyl-CoA carboxylase beta subunit: SLINC_8015; acetyl-CoA/propionyl-CoA/long-chain acyl-CoA carboxylase, biotin carboxylase, biotin carboxyl carrier protein: SLINC_5305; propionyl-CoA/long-chain acyl-CoA carboxylase carboxyl transferase subunit: SLINC_5309; acyl-CoA carboxylase epsilon subunit: SLINC_5308.
* (S)-Methylmalonyl-CoA <=> (R)-Methylmalonyl-CoA. (R)-Methylmalonyl-CoA <=> (S)-Methylmalonyl-CoA (R02765, EC 5.1.99.1). Catalysed by methylmalonyl-CoA/ethylmalonyl-CoA epimerase: SLINC_5787.
* (R)-Methylmalonyl-CoA <=> Succinyl-CoA (R00833, EC 5.4.99.2). Catalysed by methylmalonyl-CoA mutase: SLINC_8089, SLINC_8090; methylmalonyl-CoA mutase, N-terminal domain: SLINC_5252.
* 2-Hydroxymuconate semialdehyde <=> 2-Hydroxymuconate. 2-Hydroxymuconate semialdehyde + NAD+ + H2O <=> 2-Hydroxymuconate + NADH + H+ (R02762, EC 1.2.1.85). Catalysed by aminomuconate-semialdehyde/2-hydroxymuconate-6-semialdehyde dehydrogenase: SLINC_8207.
* 2-Hydroxymuconate <=> gamma-Oxalocrotonate (R03966, EC 5.3.2.6). Catalysed by 4-oxalocrotonate tautomerase: SLINC_6726.
* Acetaldehyde <=> Acetyl-CoA. Acetaldehyde + CoA + NAD+ <=> Acetyl-CoA + NADH + H+ (R00228, EC 1.2.1.10). Catalysed by acetaldehyde dehydrogenase / alcohol dehydrogenase: SLINC_7905.
* 2-Hydroxy-5-methyl-cis,cis-muconic semialdehyde <=> 2-Hydroxy-5-methyl-cis,cis-muconate. 2-Hydroxy-5-methyl-cis,cis-muconic semialdehyde + NAD+ + H2O <=> 2-Hydroxy-5-methyl-cis,cis-muconate + NADH + H+ (R05353, EC 1.2.1.85). Catalysed by aminomuconate-semialdehyde/2-hydroxymuconate-6-semialdehyde dehydrogenase: SLINC_8207.
* 2-Hydroxy-5-methyl-cis,cis-muconate <=> 2-Oxo-5-methyl-cis-muconate (R05389, EC 5.3.2.6). Catalysed by 4-oxalocrotonate tautomerase: SLINC_6726.
* (2S)-Ethylmalonyl-CoA <=> (2R)-Ethylmalonyl-CoA (R09979, EC 5.1.99.1). Catalysed by methylmalonyl-CoA/ethylmalonyl-CoA epimerase: SLINC_5787.
* (2R)-Ethylmalonyl-CoA <=> (2S)-Methylsuccinyl-CoA (R09292, EC 5.4.99.63). Catalysed by ethylmalonyl-CoA mutase: SLINC_6871.
* Oxaloacetate + Acetyl-CoA <=> Citrate. Citrate + CoA <=> Acetyl-CoA + H2O + Oxaloacetate (R00351, EC 2.3.3.1). Catalysed by citrate synthase: SLINC_3155, SLINC_3775, SLINC_6244, SLINC_6245.
* Isocitrate <=> Oxalosuccinate. Isocitrate + NADP+ <=> Oxalosuccinate + NADPH + H+ (R01899, EC 1.1.1.42). Catalysed by isocitrate dehydrogenase: SLINC_7319.
* Oxalosuccinate <=> 2-Oxoglutarate. Oxalosuccinate <=> 2-Oxoglutarate + CO2 (R00268, EC 1.1.1.42). Catalysed by isocitrate dehydrogenase: SLINC_7319.
* 2-Oxoglutarate <=> L-Glutamate. L-Glutamate + NADP+ + H2O <=> 2-Oxoglutarate + Ammonia + NADPH + H+ (R00248, EC 1.4.1.13, 1.4.1.3). Catalysed by glutamate dehydrogenase (NAD(P)+): SLINC_7215; glutamate synthase (NADPH) large chain: SLINC_2355; glutamate synthase (NADPH) small chain: SLINC_2283, SLINC_2354.
* Glycine <=> L-Serine. 5,10-Methylenetetrahydrofolate + Glycine + H2O <=> Tetrahydrofolate + L-Serine (R00945, EC 2.1.2.1). Catalysed by glycine hydroxymethyltransferase: SLINC_5211, SLINC_5755, SLINC_5901, SLINC_8176.
* D-Glycerate <=> 2-Phospho-D-glycerate. D-Glycerate + ATP <=> 2-Phospho-D-glycerate + ADP (R08572, EC 2.7.1.165). Catalysed by glycerate 2-kinase: SLINC_2476, SLINC_6858.
* 2-Phospho-D-glycerate <=> Phosphoenolpyruvate. 2-Phospho-D-glycerate <=> Phosphoenolpyruvate + H2O (R00658, EC 4.2.1.11). Catalysed by enolase 1/2/3: SLINC_3517, SLINC_7486, SLINC_8262.
* trans-Cinnamate <=> cis-3-(3-Carboxyethenyl)-3,5-cyclohexadiene-1,2-diol. trans-Cinnamate + Oxygen + NADH + H+ <=> cis-3-(3-Carboxyethenyl)-3,5-cyclohexadiene-1,2-diol + NAD+ (R06783, EC 1.14.12.19). Catalysed by 3-phenylpropionate/trans-cinnamate dioxygenase ferredoxin reductase component: SLINC_2438, SLINC_2851; 3-phenylpropionate/trans-cinnamate dioxygenase ferredoxin component: SLINC_2219, SLINC_8109.
* 5,10-Methylenetetrahydromethanopterin <=> 5-Methyl-5,6,7,8-tetrahydromethanopterin. 5,10-Methylenetetrahydromethanopterin + Reduced coenzyme F420 <=> 5-Methyl-5,6,7,8-tetrahydromethanopterin + Coenzyme F420 (R04464, EC 1.5.98.2). Catalysed by 5,10-methylenetetrahydromethanopterin reductase: SLINC_0648.
* Acetate <=> Acetyl-CoA. ATP + Acetate + CoA <=> AMP + Diphosphate + Acetyl-CoA (R00235, EC 6.2.1.1). Catalysed by acetyl-CoA synthetase: SLINC_4682, SLINC_6730.
* 10-Formyltetrahydrofolate <=> 5,10-Methenyltetrahydrofolate. 5,10-Methenyltetrahydrofolate + H2O <=> 10-Formyltetrahydrofolate + H+ (R01655, EC 3.5.4.9). Catalysed by methylenetetrahydrofolate dehydrogenase (NADP+) / methenyltetrahydrofolate cyclohydrolase: SLINC_5191, SLINC_8172.
* 5,10-Methenyltetrahydrofolate <=> 5,10-Methylenetetrahydrofolate. 5,10-Methylenetetrahydrofolate + NADP+ <=> 5,10-Methenyltetrahydrofolate + NADPH (R01220, EC 1.5.1.5). Catalysed by methylenetetrahydrofolate dehydrogenase (NADP+) / methenyltetrahydrofolate cyclohydrolase: SLINC_5191, SLINC_8172.
* 5,10-Methylenetetrahydrofolate <=> 5-Methyltetrahydrofolate. 5-Methyltetrahydrofolate + NAD+ <=> 5,10-Methylenetetrahydrofolate + NADH + H+ (R07168, EC 1.5.1.54). Catalysed by methylenetetrahydrofolate reductase (NADH): SLINC_2435, SLINC_5449.
